Lactobacillus plantarum 16 (Tjmoutinho/Lactobacillus): Histidine metabolism
Organism: Lactiplantibacillus plantarum 16
15 reactions and 15 genes.
The model file names no subsystems; reactions are grouped by the subsystem or pathway that their identifiers have in BiGG, VMH, KEGG or MetaCyc, so a group may be only a fragment of its pathway.

1. 5-Amino-2-oxopentanoate:2-oxoglutarate aminotransferase (rxn02320_c), EC 2.6.1.9
   2-Oxoglutarate + L-histidinol-phosphate <-> L-Glutamate + imidazole acetol-phosphate  (cytosol)
   Genes: 1327988_._3_._peg_._2083

2. N-Formimino-L-glutamate formiminohydrolase (rxn01639_c), EC 3.5.3.8
   L-Glutamate + Formamide -> H2O + N-Formimino-L-glutamate  (cytosol)
   Genes: 1327988_._3_._peg_._2206

3. 5-Formiminotetrahydrofolate:L-glutamate N-formiminotransferase (rxn01641_c), EC 2.1.2.5
   L-Glutamate + 5-Formiminotetrahydrofolate <-> Tetrahydrofolate + N-Formimino-L-glutamate  (cytosol)
   Genes: 1327988_._3_._peg_._1277

4. 1-(5-phospho-D-ribosyl)-ATP:diphosphate phospho-alpha-D-ribosyl-transferase (rxn00789_c), EC 2.4.2.17
   ATP + PRPP -> PPi + H+ + Phosphoribosyl-ATP  (cytosol)
   Genes: 1327988_._3_._peg_._2092

5. Phosphoribosyl-ATP pyrophosphohydrolase (rxn02834_c), EC 3.6.1.31
   H2O + Phosphoribosyl-ATP -> PPi + 2 H+ + Phosphoribosyl-AMP  (cytosol)
   Genes: 1327988_._3_._peg_._2084 and 1327988_._3_._peg_._2085

6. 1-(5-phospho-D-ribosyl)-AMP 1,6-hydrolase (rxn02835_c), EC 3.5.4.19
   H2O + Phosphoribosyl-AMP <-> phosphoribosylformiminoaicar-phosphate  (cytosol)
   Genes: 1327988_._3_._peg_._2084 and 1327988_._3_._peg_._2085

7. N-(5'-Phospho-D-ribosylformimino)-5-amino-1- (5''-phospho-D-ribosyl)-4-imidazolecarboxamide ketol-isomerase (rxn03175_c), EC 5.3.1.16
   H+ + phosphoribosylformiminoaicar-phosphate <-> phosphoribulosylformimino-AICAR-phosphate  (cytosol)
   Genes: 1327988_._3_._peg_._2087

8. Imidazole-glycerol-3-phosphate synthase (rxn03135_c), EC 2.4.2.-, 4.1.3.-, 4.3.2.10
   L-Glutamine + phosphoribulosylformimino-AICAR-phosphate -> L-Glutamate + 2 H+ + D-erythro-imidazol-glycerol-phosphate + AICAR  (cytosol)
   Genes: 1327988_._3_._peg_._2086

9. D-erythro-1-(Imidazol-4-yl)glycerol 3-phosphate hydro-lyase (rxn02473_c), EC 4.2.1.19
   D-erythro-imidazol-glycerol-phosphate -> H2O + imidazole acetol-phosphate  (cytosol)
   Genes: 1327988_._3_._peg_._2089 or 1327988_._3_._peg_._227

10. L-Histidinol-phosphate phosphohydrolase (rxn02160_c), EC 3.1.3.15
   H2O + L-histidinol-phosphate -> Phosphate + L-Histidinol  (cytosol)
   Genes: 1327988_._3_._peg_._2093

11. L-Histidinol:NAD+ oxidoreductase (rxn02159_c), EC 1.1.1.23
   NAD + L-Histidinol <-> NADH + H+ + L-Histidinal  (cytosol)
   Genes: 1327988_._3_._peg_._2090 or 1327988_._3_._peg_._2090

12. L-Histidinal:NAD+ oxidoreductase (rxn00863_c), EC 1.1.1.23
   H2O + NAD + L-Histidinal -> NADH + 2 H+ + L-Histidine  (cytosol)
   Genes: 1327988_._3_._peg_._2090 or 1327988_._3_._peg_._2090

13. beta-Alanyl-N(pai)-methyl-L-histidine hydrolase (rxn02353_c), EC 3.4.13.20, 3.4.13.5
   H2O + Anserine <-> beta-Alanine + 1-Methylhistidine  (cytosol)
   Genes: 1327988_._3_._peg_._1832

14. N-Formyl-L-aspartate amidohydrolase (rxn00376_c), EC 3.5.1.15, 3.5.1.8
   H2O + N-Formyl-L-aspartate <-> L-Aspartate + Formate  (cytosol)
   Genes: 1327988_._3_._peg_._2127

15. Imidazole acetaldehyde:NAD+ oxidoreductase (rxn02853_c), EC 1.2.1.3
   H2O + NAD + Imidazole acetaldehyde -> NADH + 2 H+ + 4-Imidazoleacetate  (cytosol)
   Genes: 1327988_._3_._peg_._47